EMBL GEMs Phascolarctobacterium succinatutens YIT 12067, a genome-scale metabolic model of Phascolarctobacterium succinatutens YIT 12067: subsystems with one or two reactions
The model file names no subsystems; reactions are grouped by the subsystem or pathway that their identifiers have in BiGG, VMH, KEGG or MetaCyc, so a group may be only a fragment of its pathway.

1. 3-oxoadipate CoA-transferase, EC 2.8.3.6
   Succinyl-CoA + 3-Oxoadipate -> 3-Oxoadipyl-CoA + Succinate  (cytosol)
Subsystem: Aromatic Compounds Degradation, B Ketoadipate pathway

1. 3-oxoadipyl-CoA thiolase, EC 2.3.1.174
   CoA + 3-Oxoadipyl-CoA -> Acetyl-CoA + Succinyl-CoA  (cytosol)
   Genes: WP_009146194.1
Subsystem: Benzoate degradation

1. 4-Aminobutyraldehyde:NAD+ oxidoreductase, EC 1.2.1.3
   4-Aminobutanal + H2O + NADP+ -> 4-Aminobutanoate + 2 H+ + NADPH  (cytosol)
   Genes: WP_040565364.1
Subsystem: Urea cycle and metabolism of amino groups

1. 4 carboxy 2 hydroxymuconate 6 semialdehyde dehydrogenase, EC 1.2.1.60
   H2O + NAD+ + 2-Hydroxy-5-carboxymethylmuconate-Semialdehyde -> 2 H+ + NADH + 5-Carboxymethyl-2-hydroxymuconate  (cytosol)
2. 2-hydroxyhepta-2,4-diene-1,7-dioate isomerase
   2-Hydroxyhepta-2-4-dienedioate <-> 2-Oxohept-3-ene-1,7-dioate  (cytosol)
   Genes: WP_009144424.1
Subsystem: Tyrosine metabolism

1. Phosphoacetylglucosamine mutase, EC 5.4.2.3
   N-Acetyl-D-glucosamine 6-phosphate <-> N-Acetyl-D-glucosamine 1-phosphate  (cytosol)
   Genes: glmM
Subsystem: Aminosugars metabolism

1. Adenylate kinase (d form)
   DAMP + DATP <-> 2 DADP  (cytosol)
   Genes: M5E81_RS08700
Subsystem: Nucleotides

1. D-alanine transaminase, EC 2.6.1.21
   2-Oxoglutarate + D-Alanine <-> D-Glutamate + Pyruvate  (cytosol)
   Genes: WP_009146206.1
Subsystem: Stickland Reaction

1. L-arginine transport via ABC system, EC 3.6.3.21
   ATP [cytosol] + H2O [cytosol] + L-Arginine [extracellular space] -> ADP [cytosol] + L-Arginine [cytosol] + H+ [cytosol] + Phosphate [cytosol]
   Genes: M5E81_RS08500 and WP_009146219.1 and M5E81_RS04125
2. L-threonine transport via ABC system
   ATP [cytosol] + H2O [cytosol] + L-Threonine [extracellular space] -> ADP [cytosol] + H+ [cytosol] + Phosphate [cytosol] + L-Threonine [cytosol]
   Genes: WP_009145528.1 and WP_009145529.1 and M5E81_RS10930 and M5E81_RS10925 and M5E81_RS10920
Subsystem: ATP-driven transport

1. Benzoylsuccinyl-CoA thiolase
   CoA + 4 H+ + O-Succinylbenzoyl-CoA <-> Succinyl-CoA + Benzoyl-CoA  (cytosol)
2. Succinyl:benzoate CoA transferase
   4 H+ + Succinyl-CoA + Benzoate <-> Succinate + Benzoyl-CoA  (cytosol)
Subsystem: Aromatic Compound degradation

1. Biotin synthase, EC 2.8.1.6
   Dethiobiotin + 2 Sulfur -> Biotin + H+ + Hydrogen sulfide  (cytosol)
   Genes: WP_040564519.1
Subsystem: Coenzymes and prosthetic groups

1. Calcium transport via ABC system, EC 3.6.3.8
   ATP [cytosol] + H2O [cytosol] + Calcium [extracellular space] -> ADP [cytosol] + Calcium [cytosol] + H+ [cytosol] + Phosphate [cytosol]
   Genes: WP_009144783.1
2. Thioredoxin reductase (NADPH), EC 1.8.1.9
   H+ + NADPH + Oxidized thioredoxin -> NADP+ + Reduced thioredoxin  (cytosol)
   Genes: WP_009145708.1 or M5E81_RS10785 or M5E81_RS09790 or WP_087942287.1
Subsystem: Oxidative Phosphorylation

1. Menaquinol oxidase  71 protons
   2 H+ [cytosol] + 0.5 O2 [cytosol] + Menaquinol 7 [cytosol] -> H2O [cytosol] + 2 H+ [extracellular space] + Menaquinone 7 [cytosol]
Subsystem: Membrane bioenergetics

1. DCMP deaminase, EC 3.5.4.12
   DCMP + H+ + H2O <-> DUMP + Ammonium  (cytosol)
   Genes: M5E81_RS09480
2. Uridine kinase (ITP:Uridine), EC 2.7.1.48
   ITP + Uridine -> H+ + IDP + UMP  (cytosol)
   Genes: M5E81_RS04495
Subsystem: Pyrimidine metabolism

1. Dihydroxyacetone kinase, EC 2.7.1.29
   ATP + Dihydroxyacetone -> ADP + Dihydroxyacetone phosphate + H+  (cytosol)
   Genes: M5E81_RS08005 or M5E81_RS10225
2. D-Glyceraldehyde dehydrogenase, EC 1.2.1.3
   D-Glyceraldehyde + H2O + NAD+ -> (R)-Glycerate + 2 H+ + NADH  (cytosol)
   Genes: WP_040565364.1
Subsystem: Glycerolipid metabolism

1. Dihydroneopterin aldolase
   Dihydroneopterin -> Glycolaldehyde + 2 Amino 4 hydroxy 6 hydroxymethyl 7 8 dihydropteridine  (cytosol)
   Genes: folK
2. PABB, EC 2.6.1.85
   Chorismate + Ammonium -> 4-amino-4-deoxychorismate + H2O  (cytosol)
Subsystem: Folate biosynthesis

1. GTP cyclohydrolase II
   GTP + 3 H2O -> Formate + 2 H+ + Diphosphate + 2 5 Diamino 6 hydroxy 4 5 phosphoribosylamino pyrimidine  (cytosol)
   Genes: M5E81_RS07760
2. Diaminohydroxyphosphoribosylaminopyrimidine deaminase
   H+ + H2O + 2 5 Diamino 6 hydroxy 4 5 phosphoribosylamino pyrimidine -> 5-Amino-6-(5'-phosphoribosylamino)uracil + Ammonium  (cytosol)
Subsystem: Riboflavin metabolism

1. Decaprenyl synthase, EC 2.5.1.91
   Farnesyl diphosphate + 7 Isopentenyl diphosphate -> 7 Diphosphate + All trans Decaprenyl diphosphate  (cytosol)
   Genes: M5E81_RS04525
2. Undecaprenyl-diphosphate synthase
   Isopentenyl diphosphate + All trans Decaprenyl diphosphate -> Diphosphate + Undecaprenyl diphosphate  (cytosol)
   Genes: M5E81_RS04525
Subsystem: Polyprenyl Metabolism

1. Fatty acid  CoA ligase  hexadecanoate, EC 6.2.1.3
   ATP + CoA + Hexadecanoate (n-C16:0) -> AMP + Palmitoyl-CoA (n-C16:0CoA) + Diphosphate  (cytosol)
   Genes: WP_009146195.1
2. Fatty acid  CoA ligase  octadecenoate
   ATP + CoA + Octadecenoate (n-C18:1) -> AMP + Octadecenoyl-CoA (n-C18:1CoA) + Diphosphate  (cytosol)
   Genes: WP_009146195.1
Subsystem: Fatty acid activation

1. Fatty acid biosynthesis (n-C20:0)
   3 H+ + Malonyl-[acyl-carrier protein] + 2 NADPH + Octadecanoyl-ACP (n-C18:0ACP) -> Acyl carrier protein + CO2 + H2O + 2 NADP+ + Eicosanoyl-ACP (n-C20:0)  (cytosol)
Subsystem: Fatty acid synthesis

1. D Fructose 1 phosphate D glyceraldehyde 3 phosphate lyase, EC 4.1.2.13
   D-Fructose 1-phosphate <-> Dihydroxyacetone phosphate + D-Glyceraldehyde  (cytosol)
   Genes: lsrF
Subsystem: Fructose and mannose metabolism

1. Fumarase, EC 4.2.1.2
   Fumarate + H2O <-> L-Malate  (cytosol)
   Genes: M5E81_RS07360 and M5E81_RS07365
2. Malate dehydrogenase, EC 1.1.1.37
   L-Malate + NAD+ <-> H+ + NADH + Oxaloacetate  (cytosol)
   Genes: WP_009144684.1 or WP_009145784.1
Subsystem: Citric Acid Cycle

1. 4-aminobutyrate/glutamate antiport
   4-Aminobutanoate [cytosol] + L-Glutamate [extracellular space] <-> L-Glutamate [cytosol] + 4-Aminobutanoate [extracellular space]
Subsystem: Putative Transporters

1. HCO3 equilibration reaction, EC 4.2.1.1
   CO2 + H2O <-> H+ + Bicarbonate  (cytosol)
   Genes: WP_009146230.1 (can also be spontaneous)
Subsystem: Butanoate metabolism

1. HSDx, EC 1.1.1.3
   L-Homoserine + NAD+ <-> L-Aspartate 4-semialdehyde + H+ + NADH  (cytosol)
   Genes: WP_009145093.1
2. Threonine aldolase, EC 4.1.2.5
   L-Threonine -> Acetaldehyde + Glycine  (cytosol)
   Genes: WP_009146072.1 or glyA
Subsystem: Glycine, serine, alanine, and threonine metabolism

1. Isobutyryl-CoA mutase, EC 5.4.99.13
   Butanoyl-CoA <-> Isobutyryl-CoA  (cytosol)
   Genes: M5E81_RS09020 and M5E81_RS09025
2. 2-ketoglutarate ferredoxin oxidoreductase
   2-Oxoglutarate + CoA + Ferredoxin (oxidized form 4:2) -> CO2 + H+ + Succinyl-CoA + Ferredoxin (reduced form 4:2)  (cytosol)
   Genes: WP_009146448.1 and M5E81_RS10135 and M5E81_RS10130 and WP_040565495.1
Subsystem: Central Metabolism

1. Potassium transport out via proton antiport
   Potassium [cytosol] + H+ [extracellular space] -> H+ [cytosol] + Potassium [extracellular space]
   Genes: mnhG or M5E81_RS10285
Subsystem: Channel-type facilitator

1. Methylmalonate-semialdehyde dehydrogenase (propanol), EC 1.2.1.87
   CoA + NAD+ + Propanal <-> H+ + NADH + Propanoyl-CoA  (cytosol)
Subsystem: 1 2 Propanediol Catabolism

1. NAPRTase, EC 2.4.2.11
   H+ + Nicotinate + 5-Phospho-alpha-D-ribose 1-diphosphate -> Nicotinate D-ribonucleotide + Diphosphate  (cytosol)
   Genes: WP_009144599.1
Subsystem: Nicotinate and nicotinamide metabolism

1. Nucleoside-triphosphatase (ATP), EC 3.6.4.9
   ATP + H2O -> ADP + H+ + Phosphate  (cytosol)
   Genes: WP_009145221.1 or ftsH or WP_040564982.1
2. ATP maintenance requirement, EC 3.6.1.15, 3.6.1.3, 3.6.1.5
   ATP + H2O -> ADP + H+ + Phosphate  (cytosol)
   Genes: none (spontaneous)
Subsystem: Biomass and maintenance functions

1. Pyruvate carboxylase, EC 6.4.1.1
   ATP + Bicarbonate + Pyruvate -> ADP + H+ + Oxaloacetate + Phosphate  (cytosol)
   Genes: WP_009144924.1 or WP_009145660.1
Subsystem: TCA cycle

1. Propionyl-CoA carboxylase, EC 6.4.1.3
   ATP + Bicarbonate + Propanoyl-CoA -> ADP + H+ + (S)-Methylmalonyl-CoA + Phosphate  (cytosol)
Subsystem: Propanoate metabolism

1. Polyphosphate kinase
   ATP + Diphosphate -> ADP + Inorganic triphosphate  (cytosol)
   Genes: WP_009145881.1 or M5E81_RS09975
2. Polyphosphate kinase
   ATP + Phosphate -> ADP + Diphosphate  (cytosol)
   Genes: WP_009145881.1
Subsystem: Respiration

1. Phosphoribosylaminoimidazole synthetase, EC 6.3.3.1
   ATP + 2-(Formamido)-N1-(5-phospho-D-ribosyl)acetamidine -> ADP + 5-amino-1-(5-phospho-D-ribosyl)imidazole + H+ + Phosphate  (cytosol)
   Genes: WP_009146064.1
2. Uricase, EC 1.7.3.3
   2 H2O + O2 + Urate -> Allantoin + CO2 + Hydrogen peroxide  (cytosol)
Subsystem: Nucleotides and nucleic acids

1. Raffinose hydrolyzing enzyme, EC 3.2.1.26
   H2O + Raffinose -> D-Fructose + Melibiose  (cytosol)
   Genes: WP_009145139.1
Subsystem: Raffinose Metabolism

1. Sucrose phosphate synthase, EC 2.4.1.14
   D-Fructose 6-phosphate + UDPglucose -> H+ + Sucrose 6-phosphate + UDP  (cytosol)
Subsystem: Glycogen and sucrose metabolism

1. Succinyl-coA reductase (NADPH), EC 1.2.1.76
   H+ + NADPH + Succinyl-CoA <-> CoA + NADP+ + Succinic semialdehyde  (cytosol)
Subsystem: Oxidoreduction of electron transfer metabolites

1. Succinate dehydrogenase
   FADH2 [cytosol] + 2 H+ [extracellular space] + Menaquinone 7 [cytosol] -> FAD [cytosol] + 2 H+ [cytosol] + Menaquinol 7 [cytosol]
Subsystem: Carbohydrates and related molecules

1. Succinate:fumarate antiporter
   Succinate [cytosol] + Fumarate [extracellular space] <-> Fumarate [cytosol] + Succinate [extracellular space]
   Genes: WP_009145157.1
Subsystem: FUM transport

1. Sucrose transport in via ABC transport
   ATP [cytosol] + H2O [cytosol] + Sucrose [extracellular space] -> ADP [cytosol] + H+ [cytosol] + Phosphate [cytosol] + Sucrose [cytosol]
Subsystem: SUC transport

1. Thiaminase, EC 3.5.99.2
   H2O + Thiamin -> 4-Amino-5-hydroxymethyl-2-methylpyrimidine + 4-Methyl-5-(2-hydroxyethyl)-thiazole + H+  (cytosol)
Subsystem: Thiamine metabolism

1. Tryptophan transaminase, EC 2.6.1.27
   2-Oxoglutarate + L-Tryptophan <-> L-Glutamate + Indolepyruvate  (cytosol)
   Genes: WP_009144681.1 or WP_009145243.1 or M5E81_RS07540
Subsystem: Tryptophan metabolism

1. UDP-N-acetyl-D-glucosamine 2-epimerase (Hydrolysis), EC 5.1.3.7
   H2O + UDP-N-acetyl-D-glucosamine -> N-Acetyl-D-mannosamine + H+ + UDP  (cytosol)
   Genes: wecB
Subsystem: Aminosugar metabolism